One subsystem of Brucella melitensis 16M (ModelSEED/ProjectNotebooks), a genome-scale metabolic model of Brucella melitensis: 3 reactions and 3 genes.
The model file names no subsystems; reactions are grouped by the subsystem or pathway that their identifiers have in BiGG, VMH, KEGG or MetaCyc, so a group may be only a fragment of its pathway.

1. L-Glutamate racemase, EC 5.1.1.3
   L-Glutamate <-> D-Glutamate  (cytosol)
   Genes: peg_794

2. UDP-N-acetylmuramoyl-L-alanine:D-glutamate ligase(ADP-forming), EC 6.3.2.9
   ATP + UDP-N-acetylmuramoyl-L-alanine + D-Glutamate -> Phosphate + ADP + UDP-N-acetylmuramoyl-L-alanyl-D-glutamate + H+  (cytosol)
   Genes: peg_576

3. UDP-N-acetylmuramate:L-alanine ligase (ADP-forming), EC 6.3.2.8
   ATP + UDP-MurNAc + L-Alanine -> Phosphate + UDP-N-acetylmuramoyl-L-alanine + ADP + H+  (cytosol)
   Genes: peg_579

Genes: peg_794, peg_579, peg_576

Subsystem: D-Glutamine and D-glutamate metabolism